P2_A5 (Mvgnu/glyclact): Fructose and mannose metabolism
Organism: an organism or community that the file does not name
4 reactions and 3 genes.
The model file names no subsystems; reactions are grouped by the subsystem or pathway that their identifiers have in BiGG, VMH, KEGG or MetaCyc, so a group may be only a fragment of its pathway.

1. A6PAG
   ATP + D-Galactose → ADP + D-Galactose 6-phosphate + H+  (cytosol)
   Genes: AIJAFFKC_00854

2. A6PAG2
   ATP + Beta D-Galactose → ADP + D-Galactose 6-phosphate + H+  (cytosol)
   Genes: AIJAFFKC_00854

3. L-rhamnose transport via proton symport (RMNt)
   H+ [extracellular space] + L-Rhamnose [extracellular space] → H+ [cytosol] + L-Rhamnose [cytosol]
   Genes: AIJAFFKC_00974
   Rhea 29947, 29948; MetaNetX MNXR104041

4. D sorbitol dehydrogenase  D fructose producing (SBTD_D2), EC 1.1.1.14, 1.1.1.15
   NAD+ + D-Sorbitol → D-Fructose + H+ + NADH  (cytosol)
   Genes: AIJAFFKC_00922
   Rhea 33031, 33032; KEGG R00875; MetaNetX MNXR104283